# DNA replication - Candidatus Hodgkinia cicadicola TETUND2
KEGG pathway hcd03030
Organism: Candidatus Hodgkinia cicadicola TETUND2 (Prokaryotes > Bacteria > Alphaproteobacteria > Hodgkinia)
Genes are placed on KEGG's reference pathway by orthology. The organism may not use every step.
Class: Genetic Information Processing > Replication and repair

[Genes]
* dnaQ (HCTETUND2_142): DNA polymerase III subunit epsilon [K02342; EC 2.7.7.7]
* dnaE1 (HCTETUND2_040): DNA polymerase III subunit alpha [K02337; EC 2.7.7.7]
